Valine, leucine and isoleucine degradation in Ruminococcus sp. YE71
Subsystem of 244362.0 (lanl/friendlyNets), a genome-scale metabolic model of Ruminococcus sp. YE71. It holds 3 reactions and 1 gene.
The model file names no subsystems; reactions are grouped by the subsystem or pathway that their identifiers have in BiGG, VMH, KEGG or MetaCyc, so a group may be only a fragment of its pathway.

- L-Isoleucine + 2-Oxoglutarate <-> 3MOP + L-Glutamate in the cytosol. L-Isoleucine:2-oxoglutarate aminotransferase (EC 2.6.1.42), encoded by SFW14846.1.
- L-Valine + 2-Oxoglutarate <-> L-Glutamate + 3-Methyl-2-oxobutanoate in the cytosol. L-Valine:2-oxoglutarate aminotransferase (EC 2.6.1.42, 2.6.1.6), encoded by SFW14846.1.
- 2-Oxoglutarate + L-Leucine <-> 4MOP + L-Glutamate in the cytosol. L-Leucine:2-oxoglutarate aminotransferase (EC 2.6.1.42, 2.6.1.6, 2.6.1.67), encoded by SFW14846.1.